Fatty Acid Degradation in Corynebacterium massiliense DSM 45435
Subsystem of 1121364.3 (emmamglass/ProbioticsAndWomensHealth), a genome-scale metabolic model of Corynebacterium massiliense DSM 45435. It holds 4 reactions and 5 genes.
The model file names no subsystems; reactions are grouped by the subsystem or pathway that their identifiers have in BiGG, VMH, KEGG or MetaCyc, so a group may be only a fragment of its pathway.
The model names genes by KEGG entries, such as lil:LA_0325. These are probably homologs, not this organism's own genes.

1. primary_alcohol:NAD+ oxidoreductase (rxn05871_c), EC 1.1.1.1, 1.1.1.71
   1-Alcohol + NAD ⇌ NADH + H+ + RCHO  (cytosol)
   Genes: lil:LA_0325

2. Butanoyl-CoA:oxygen 2-oxidoreductase (rxn31412_c), EC 1.3.3.6, 1.3.8.1, 1.3.99.-
   Butyryl-CoA + FAD ⇌ Crotonyl-CoA + FADH2  (cytosol)
   Genes: fnu:FN1424

3. Probable Enoyl-Coa Hydratase/Isomerase (rxn34630_c), EC 4.2.1.-, 4.2.1.17, 4.2.1.55
   Crotonyl-CoA + H2O ⇌ (S)-3-Hydroxybutyryl-CoA  (cytosol)
   Genes: dex:HWD60_13890 or cmin:NCTC10288_01669

4. Long-Chain-3-Hydroxyacyl-Coa Dehydrogenase (rxn27455_c), EC 1.1.1.211, 1.1.1.35
   (S)-3-Hydroxybutyryl-CoA + NAD ⇌ Acetoacetyl-CoA + NADH + H+  (cytosol)
   Genes: cbw:RR42_s3042

Genes: cbw:RR42_s3042, dex:HWD60_13890, cmin:NCTC10288_01669, lil:LA_0325, fnu:FN1424